AGORA 1.03 Streptococcus oralis Uo5: Arginine and proline metabolism
Organism: Streptococcus oralis Uo5
17 reactions and 12 genes.

reaction | equation | compartment | EC | gene rule | PMID
N-acetylornithine carbamoyltransferase | N(2)-acetyl-L-ornithine + Carbamoyl phosphate => N-Acetyl-L-citrulline + hydrogenphosphate | cytosol | - | g.3717.peg.837 | -
arginine decarboxylase | L-argininium(1+) + proton => agmatinium(2+) + carbon dioxide | cytosol | 4.1.1.19 | g.3717.peg.1111 | -
Agmantine deiminase | agmatinium(2+) + Water => N-Carbamoylputrescine + Ammonium | cytosol | - | g.3717.peg.1437 | -
N-Carbamoylputrescine amidase | Water + 2 proton + N-Carbamoylputrescine => carbon dioxide + Ammonium + Putrescine | cytosol | - | - | -
L-Erythro-4-Hydroxyglutamate:2-Oxoglutarate Aminotransferase | 2-Oxoglutarate + erythro-4-hydroxy-L-glutamate(1-) => 4-hydroxy-2-oxoglutarate(2-) + L-glutamate(1-) | cytosol | 2.6.1.23 | g.3717.peg.1365 | -
glutamate 5-kinase | ATP + L-glutamate(1-) => ADP + L-Glutamate 5-phosphate | cytosol | 2.7.2.11 | 927666.3.peg.1128 | -
Glutamate-5-semialdehyde dehydrogenase, reversible | L-Glutamate 5-phosphate + proton + Nicotinamide adenine dinucleotide phosphate - reduced <=> L-Glutamate 5-semialdehyde + Nicotinamide adenine dinucleotide phosphate + hydrogenphosphate | cytosol | - | 927666.3.peg.1127 | -
ornithine transacetylase | N(2)-acetyl-L-ornithine + L-glutamate(1-) <=> N-acetyl-L-glutamate(2-) + Ornithine | cytosol | 2.3.1.35 | 927666.3.peg.1703 | -
putative succinylornthine synthesis (hypothetical reaction) | Ornithine + Succinate => Water + N2-Succinyl-L-ornithine | cytosol | - | - | -
N-succinyl-L-ornithine transcarbamylase | Carbamoyl phosphate + N2-Succinyl-L-ornithine => hydrogenphosphate + N-succinyl-L-citrulline | cytosol | - | - | -
N-succinyl-L-citrulline desuccinylase (spontaneous) | Water + N-succinyl-L-citrulline => L-citrulline + proton + Succinate | cytosol | - | - | -
gamma-glutamyl-gamma aminobutyric acid dehydrogenase | gamma-glutamyl-gamma-butyraldehyde + Water + Nicotinamide adenine dinucleotide phosphate <=> gamma-glutamyl-gamma aminobutyric acid + 2 proton + Nicotinamide adenine dinucleotide phosphate - reduced | cytosol | 1.2.1.- | g.3717.peg.1395 | -
Gamma-glutamyl-gamma aminobutyric acid dehydrogenase, NAD | gamma-glutamyl-gamma-butyraldehyde + Water + Nicotinamide adenine dinucleotide <=> gamma-glutamyl-gamma aminobutyric acid + 2 proton + Nicotinamide adenine dinucleotide - reduced | cytosol | - | g.3717.peg.1395 | -
methylthioadenosine nucleosidase | 5-Methylthioadenosine + Water => 5-Methylthio-D-ribose + Adenine | cytosol | 3.2.2.16, 3.2.2.9 | g.3717.peg.351 and g.3717.peg.351 | -
L-ProlineNADP+ 5-oxidoreductase | Nicotinamide adenine dinucleotide phosphate + L-proline <=> 1-Pyrroline-5-carboxylate + 2 proton + Nicotinamide adenine dinucleotide phosphate - reduced | cytosol | - | 927666.3.peg.1126 | -
L-ProlineNAD+ 5-Oxidoreductase | Nicotinamide adenine dinucleotide + L-proline => 1-Pyrroline-5-carboxylate + 2 proton + Nicotinamide adenine dinucleotide - reduced | cytosol | 1.5.1.2, 1.5.99.8 | g.3717.peg.500 | -
urease | Water + 2 proton + Urea => carbon dioxide + 2 Ammonium | cytosol | 3.5.1.5 | g.3717.peg.1537 | -

Genes: g.3717.peg.837, g.3717.peg.1437, g.3717.peg.1111, g.3717.peg.1365, 927666.3.peg.1127, g.3717.peg.1395, 927666.3.peg.1128, g.3717.peg.351, 927666.3.peg.1703, 927666.3.peg.1126, g.3717.peg.500, g.3717.peg.1537